Tyrosine metabolism in Campylobacter coli 317 04
Subsystem of AGORA2 Campylobacter coli 317 04, a genome-scale metabolic model of Campylobacter coli 317 04, version 2.01. It holds 6 reactions and 9 genes.

- 3,4-Dihydroxymandelaldehyde + H+ + NADH <=> 3,4-Dihydroxyphenylethyleneglycol + NAD+ in the cytosol. 3, 4-Dihydroxyphenylethyleneglycol:NAD+ Oxidoreductase (EC 1.1.1.1), encoded by CCO71_RS06330 or WP_002825831.1. Rhea 31150; KEGG R04880; MetaNetX MNXR94833.
- L-Arogenate + NAD+ <=> CO2 + NADH + L-tyrosine in the cytosol. Arogenate dehydrogenase (NAD+) (EC 1.3.1.43), encoded by 887300.3.1038_24.peg. MetaNetX MNXR7251.
- S-Adenosyl-L-methionine + NADPH + L-tyrosine <=> 5-Deoxyadenosine + H+ + Iminoglycine + L-methionine + NADP+ + p-Cresol in the cytosol. 2-iminoacetate synthase, encoded by 887300.3.219.peg.
- 2-Oxoglutarate + L-tyrosine <=> 3-(4-hydroxyphenyl)pyruvate + L-glutamate in the cytosol. Tyrosine Transaminase (EC 2.6.1.1, 2.6.1.5, 2.6.1.57, 2.6.1.9), encoded by 887300.3.1559_21.peg or 887300.3.49_17_20.peg or 887300.3.49_17_20.peg or 887300.3.979_21.peg. KEGG R00734; MetaNetX MNXR105000.
- NAD+ + Prephenate => 3-(4-hydroxyphenyl)pyruvate + CO2 + NADH in the cytosol. prephenate dehydrogenase (EC 1.3.1.12), encoded by 887300.3.1038_24.peg. MetaNetX MNXR4402.
- NADP+ + Prephenate => 3-(4-hydroxyphenyl)pyruvate + CO2 + NADPH in the cytosol. PrephenateNADP+ oxidoreductase(decarboxylating) (EC 1.3.1.13), encoded by CCO71_RS05160 or WP_002825673.1. MetaNetX MNXR4403.